One subsystem of SRR9220310.asm1 (Gibbons-Lab/2021_microbiome_course_data), a genome-scale metabolic model of an organism or community that the file does not name: 15 reactions and 15 genes.
The model file names no subsystems; reactions are grouped by the subsystem or pathway that their identifiers have in BiGG, VMH, KEGG or MetaCyc, so a group may be only a fragment of its pathway.

- ADP [cytosol] + 4 H+ [periplasm] + Phosphate [cytosol] <=> ATP [cytosol] + H2O [cytosol] + 3 H+ [cytosol]. ATP synthase (four protons for one ATP) (periplasm) (EC 3.6.3.14), encoded by k141_93_49 or k141_94_37.
- ATP [cytosol] + Calcium [extracellular space] + H2O [cytosol] => ADP [cytosol] + Calcium [cytosol] + H+ [cytosol] + Phosphate [cytosol]. Calcium transport via ABC system (EC 3.6.3.8), encoded by k141_75_4 or k141_85_6.
- 4 H+ [cytosol] + NADH [cytosol] + Ubiquinone-8 [cytosol] => 3 H+ [periplasm] + NAD+ [cytosol] + Ubiquinol-8 [cytosol]. NADH dehydrogenase (ubiquinone-8 & 3 protons) (periplasm) (EC 1.6.5.3), encoded by k141_22_81.
- 2-Demethylmenaquinone 8 [cytosol] + 4 H+ [cytosol] + NADH [cytosol] => 2-Demethylmenaquinol 8 [cytosol] + 3 H+ [periplasm] + NAD+ [cytosol]. NADH dehydrogenase (demethylmenaquinone-8 & 3 protons) (periplasm) (EC 1.6.5.3), encoded by k141_22_81.
- H+ + NADH + Ubiquinone-8 => NAD+ + Ubiquinol-8 in the cytosol. NADH dehydrogenase (ubiquinone-8 ), encoded by k141_22_81.
- 2 H+ [cytosol] + Nitrate [cytosol] + Ubiquinol-8 [cytosol] => H2O [cytosol] + 2 H+ [extracellular space] + Nitrite [cytosol] + Ubiquinone-8 [cytosol]. Nitrate reductase (Ubiquinol-8), no gene assigned.
- 5 H+ + 3 NADH + Nitrite => 2 H2O + 3 NAD+ + Ammonium in the cytosol. Nitrite Reductase (NADH) (EC 1.7.1.15, 1.7.1.4), encoded by k141_33_74.
- ATP + Phosphate => ADP + Diphosphate in the cytosol. Polyphosphate kinase, encoded by k141_36_49 or k141_5_24.
- ATP + Diphosphate => ADP + Inorganic triphosphate in the cytosol. Polyphosphate kinase, encoded by k141_36_49 or k141_5_24.
- Ubiquinol-8 [cytosol] + Tetrathionate [periplasm] => 2 H+ [periplasm] + Ubiquinone-8 [cytosol] + 2 Thiosulfate [periplasm]. Tetrathionate Dehydrogenase ubiquinone 8  periplasm, no gene assigned.
- H+ + NADPH + Oxidized thioredoxin => NADP+ + Reduced thioredoxin in the cytosol. Thioredoxin reductase (NADPH) (EC 1.6.4.5, 1.8.1.9), encoded by k141_17_18 or k141_28_26 or k141_33_43 or k141_84_156 or k141_84_38 or (k141_17_18 and k141_28_26) or (k141_17_18 and k141_33_43) or (k141_33_43 and k141_84_156).
- 2 H+ [cytosol] + Menaquinol 8 [cytosol] + 0.5 O2 [cytosol] => H2O [cytosol] + 2 H+ [periplasm] + Menaquinone 8 [cytosol]. Cytochrome oxidase bd (menaquinol-8: 2 protons) (periplasm), encoded by k141_69_15.
- H+ + Menaquinone 8 + NADH => Menaquinol 8 + NAD+ in the cytosol. NADH dehydrogenase (menaquinone-8 & 0 protons), encoded by k141_22_81.
- 4 H+ [cytosol] + Menaquinone 8 [cytosol] + NADH [cytosol] => 3 H+ [periplasm] + Menaquinol 8 [cytosol] + NAD+ [cytosol]. NADH dehydrogenase (menaquinone-8 & 3 protons) (periplasm) (EC 1.6.5.3), encoded by k141_22_81.
- H+ + Menaquinone 8 + NADPH => Menaquinol 8 + NADP+ in the cytosol. NADPH Quinone Reductase (Menaquinone-8), encoded by k141_21_7.

Genes: k141_93_49, k141_94_37, k141_75_4, k141_85_6, k141_69_15, k141_22_81, k141_21_7, k141_33_74, k141_36_49, k141_5_24, k141_17_18, k141_28_26, k141_33_43, k141_84_156, k141_84_38

Subsystem: Oxidative Phosphorylation